AGORA 1.03 Eikenella corrodens ATCC 23834: Alanine and aspartate metabolism
Organism: Eikenella corrodens ATCC 23834
9 reactions and 6 genes.

1. Alanine Racemase, EC 5.1.1.1
   L-alanine <-> D-alanine  (cytosol)
   Genes: 546274.4.peg.276

2. D-alanine--D-alanine ligase (EC 6.3.2.4)
   2 D-alanine + ATP -> ADP + D-Alanyl-D-alanine + H+ + phosphate  (cytosol)
   Genes: unknown gene

3. N-Acetyl-L-Aspartate Amidohydrolase, EC 3.5.1.14, 3.5.1.15
   N-acetyl-L-aspartate(2-) + H2O -> acetate + L-aspartate(1-)  (cytosol)
   Genes: g.2194.peg.258

4. argininosuccinate synthase, reversible
   L-aspartate(1-) + ATP + L-citrulline <-> AMP + N(omega)-(L-Arginino)succinate + H+ + Diphosphate  (cytosol)
   Genes: 546274.4.peg.623

5. Argininosuccinate Lyase, EC 4.3.2.1
   N(omega)-(L-Arginino)succinate <-> L-argininium(1+) + Fumarate  (cytosol)
   Genes: 546274.4.peg.1108

6. Asparagine Synthase (Glutamine-Hydrolysing), EC 6.3.5.4
   L-aspartate(1-) + ATP + L-glutamine + H2O -> AMP + L-asparagine + L-glutamate(1-) + H+ + Diphosphate  (cytosol)

7. L-Asparagine Amidohydrolase / Cyanoamino Acid Metabolism / Nitrogen Metabolism Ec:3.5.1.1 Ec:3.5.1.38
   L-asparagine + H2O -> L-aspartate(1-) + Ammonium  (cytosol)
   Genes: 546274.4.peg.238

8. asparagine synthetase, EC 6.3.1.1, 6.3.5.4
   L-aspartate(1-) + ATP + Ammonium -> AMP + L-asparagine + H+ + Diphosphate  (cytosol)

9. L-aspartase, EC 4.3.1.1
   L-aspartate(1-) -> Fumarate + Ammonium  (cytosol)
   Genes: 546274.4.peg.437

Genes: 546274.4.peg.276, 546274.4.peg.1108, 546274.4.peg.623, 546274.4.peg.437, g.2194.peg.258, 546274.4.peg.238